AGORA2 Bacillus subtilis str 168: Lysine metabolism
Organism: Bacillus subtilis str 168
10 reactions and 10 genes.

1. 3-aminobutyryl-CoA ammonia-lyase, EC 4.3.1.14
   L-3-Aminobutyryl-CoA + proton -> crotonoyl-CoA(4-) + Ammonium  (cytosol)
   Genes: g.423.peg.1050

2. 4-hydroxy-tetrahydrodipicolinate synthase
   L-Aspartate 4-semialdehyde + Pyruvate <-> 4-hydroxy-tetrahydrodipicolinate + Water + proton  (cytosol)
   Genes: 224308.113.1733.peg

3. 4-hydroxy-tetrahydrodipicolinate reductase
   4-hydroxy-tetrahydrodipicolinate + proton + Nicotinamide adenine dinucleotide - reduced <-> Water + Nicotinamide adenine dinucleotide + 2,3,4,5-Tetrahydrodipicolinate  (cytosol)
   Genes: 224308.113.2324.peg

4. L,L-diaminopimelate aminotransferase (irreversible)
   L-glutamate + Water + proton + 2,3,4,5-Tetrahydrodipicolinate -> LL-2,6-Diaminoheptanedioate + 2-Oxoglutarate  (cytosol)
   Genes: 224308.113.1470.peg

5. Acetyl-L,L-diaminopimelate aminotransferase, EC 2.6.1.-
   2-Oxoglutarate + N6-Acetyl-LL-2,6-diaminoheptanedioate <-> N Acetyl L 2 amino 6 oxopimelate + L-glutamate  (cytosol)
   Genes: 224308.113.1471.peg

6. Lysine biosynthesis AAA pathway 2/AcetylCoA to Lysine
   N2-Acetyl-L-aminoadipyl-delta-phosphate + Nicotinamide adenine dinucleotide phosphate - reduced -> N2-Acetyl-L-aminoadipate semialdehyde + Nicotinamide adenine dinucleotide phosphate + hydrogenphosphate  (cytosol)
   Genes: g.423.peg.558

7. N-acetyl-L,L-diaminopimelate deacetylase irreversible
   Water + N6-Acetyl-LL-2,6-diaminoheptanedioate -> LL-2,6-Diaminoheptanedioate + Acetate  (cytosol)
   Genes: 224308.113.3308_17.peg

8. diaminopimelate decarboxylase, EC 4.1.1.20
   meso-2,6-Diaminoheptanedioate + proton -> Carbon dioxide + L-lysine  (cytosol)
   Genes: 224308.113.239_21.peg

9. Lysine 2,3-aminomutase (EC 5.4.3.2)
   L-lysine <-> (3S)-3,6-Diaminohexanoate  (cytosol)
   Genes: g.423.peg.1297

10. lysine decarboxylase, EC 4.1.1.18
   proton + L-lysine -> 1,5-Diaminopentane + Carbon dioxide  (cytosol)
   Genes: g.423.peg.196

Genes: 224308.113.1470.peg, g.423.peg.1050, 224308.113.2324.peg, 224308.113.1733.peg, g.423.peg.558, 224308.113.1471.peg, 224308.113.3308_17.peg, 224308.113.239_21.peg, g.423.peg.1297, g.423.peg.196